D-Glutamine and D-glutamate metabolism in Prevotella sp. CAG:520
Subsystem of 1262929.0 (lanl/friendlyNets), a genome-scale metabolic model of Prevotella sp. CAG:520. It holds 3 reactions and 3 genes.
The model file names no subsystems; reactions are grouped by the subsystem or pathway that their identifiers have in BiGG, VMH, KEGG or MetaCyc, so a group may be only a fragment of its pathway.

1. UDP-N-acetylmuramate:L-alanine ligase (ADP-forming) (rxn02286_c0), EC 6.3.2.8
   UDP-MurNAc + ATP + L-Alanine → UDP-N-acetylmuramoyl-L-alanine + ADP + Phosphate + H+  (cytosol)
   Genes: CDB05722.1

2. UDP-N-acetylmuramoyl-L-alanine:D-glutamate ligase(ADP-forming) (rxn02008_c0), EC 6.3.2.9
   D-Glutamate + ATP + UDP-N-acetylmuramoyl-L-alanine → ADP + Phosphate + H+ + UDP-N-acetylmuramoyl-L-alanyl-D-glutamate  (cytosol)
   Genes: CDB05725.1

3. glutamate racemase (rxn00193_c0), EC 5.1.1.3
   L-Glutamate ⇌ D-Glutamate  (cytosol)
   Genes: CDB05819.1

Genes: CDB05722.1, CDB05725.1, CDB05819.1